AGORA2 Yersinia enterocolitica subsp enterocolitica WA 314: Fatty acid oxidation
Organism: Yersinia enterocolitica subsp enterocolitica WA 314
18 reactions and 18 genes.

- Acetyl-CoA + Butanoyl-CoA <-> 3-Oxohexanoyl-CoA + CoA in the cytosol. acetyl-CoA C-acyltransferase (butanoyl-CoA) (r) (EC 2.3.1.16), encoded by (YWA314_RS09525 or YWA314_RS00630) or (YWA314_RS00630 or YWA314_RS09525).
- Acetyl-CoA + Hexanoyl-CoA (n-C6:0CoA) <-> 3-Oxooctanoyl-CoA + CoA in the cytosol. acetyl-CoA C-acyltransferase (hexanoyl-CoA) (r) (EC 2.3.1.16), encoded by YWA314_RS09525 or YWA314_RS00630.
- Acetyl-CoA + Octanoyl-CoA (n-C8:0CoA) <-> 3-Oxodecanoyl-CoA + CoA in the cytosol. acetyl-CoA C-acyltransferase (octanoyl-CoA) (r) (EC 2.3.1.16), encoded by YWA314_RS00630 or YWA314_RS09525.
- Acetyl-CoA + Decanoyl-CoA (n-C10:0CoA) <-> 3-Oxododecanoyl-CoA + CoA in the cytosol. acetyl-CoA C-acyltransferase (decanoyl-CoA) (r) (EC 2.3.1.16), encoded by YWA314_RS00630 or YWA314_RS09525.
- Acetyl-CoA + Dodecanoyl-CoA (n-C12:0CoA) <-> 3-Oxotetradecanoyl-CoA + CoA in the cytosol. acetyl-CoA C-acyltransferase (dodecanoyl-CoA) (r) (EC 2.3.1.16), encoded by YWA314_RS00630 or YWA314_RS09525.
- Acetyl-CoA + Tetradecanoyl-CoA (n-C14:0CoA) <-> 3-oxopalmitoyl-CoA(4-) + CoA in the cytosol. acetyl-CoA C-acyltransferase (tetradecanoyl-CoA) (r) (EC 2.3.1.16), encoded by YWA314_RS09525 or YWA314_RS00630.
- H2O + O-Acylcarnitine <-> R total + L-Carnitine + H+ in the cytosol. O-Acylcarnitine acylhydrolase, encoded by WP_005174287.1 or WP_005168066.1 or YWA314_RS16950.
- cis,cis-11,14-eicosadienoyl-CoA + H2O -> CoA + Cis,Cis-11,14-Eicosadienoic Acid + H+ in the cytosol. Acylcoa Hydrolase, Cis, Cis-11, 14-Eicosadienoyl Coenzyme A, encoded by YWA314_RS16505 or WP_005168249.1.
- (13Z,16Z)-Docosadi-13,16-enoyl-CoA + H2O <-> CoA + 13,16-Docosadienoic acid + 2 H+ in the cytosol. (13Z,16Z)-Docosadi-13,16-enoyl-CoA hydrolase, encoded by YWA314_RS16505 or WP_005168249.1.
- H2O + Octanoyl-ACP (n-C8:0ACP) -> acyl carrier protein + H+ + octanoate (n-C8:0) in the cytosol. fatty-acyl-ACP hydrolase (EC 3.1.2.21), encoded by WP_005168249.1 or YWA314_RS16505.
- acyl carrier protein + Acetyl-CoA <-> Acetyl-ACP + CoA in the cytosol. Acetyl Coenzyme A Acp Transacylase (EC 2.3.1.38), encoded by (YWA314_RS11370 and (YWA314_RS18965 or YWA314_RS11075 or YWA314_RS11390)) or WP_005170823.1.
- Decanoyl-ACP (n-C10:0ACP) + H2O <-> acyl carrier protein + caprate + H+ in the cytosol. fatty-acyl-ACP hydrolase, encoded by YWA314_RS16505 or WP_005168249.1.
- acyl carrier protein + Malonyl-CoA <-> CoA + Malonyl-[acyl-carrier protein] in the cytosol. Malonyl Coenzyme A-Acp Transacylase (EC 2.3.1.85), encoded by WP_005170734.1 or YWA314_RS11375.
- (S)-3-Hydroxyacyl-CoA + NAD+ <-> 3-Oxoacyl-CoA + H+ + NADH in the cytosol. (3S)-3-Hydroxyacyl-CoA:NAD+ oxidoreductase, encoded by YWA314_RS09530 or YWA314_RS00635.
- clupanodonyl CoA + H2O -> clupanodonic acid + CoA + H+ in the cytosol. Palmitoyl Coenzyme A Hydrolase (EC 3.1.2.2), encoded by YWA314_RS16505 or WP_005168249.1.
- 11Z,14Z,17Z-Eicosatrienoyl Coenzyme A + H2O -> 11,14,17-Eicosatrienoic acid + CoA + H+ in the cytosol. Palmitoyl Coenzyme A Hydrolase (EC 3.1.2.2), encoded by WP_005168249.1 or YWA314_RS16505.
- adrenyl coenzyme A + H2O -> adrenic acid + CoA + H+ in the cytosol. Palmitoyl Coenzyme A Hydrolase (EC 3.1.2.2), encoded by YWA314_RS16505 or WP_005168249.1.
- O2 + Palmitoyl-CoA (n-C16:0CoA) + All-trans-Retinol -> Retinyl Palmitate + CoA + H2O in the cytosol. Palmitoyl-CoA:retinol O-acyltransferase, encoded by WP_019082007.1 or YWA314_RS09775.